A KEGG organism pathway
Organism: Kangiella profundi (Prokaryotes > Bacteria > other Gammaproteobacteria > Kangiella) (part 3 of 6)
Genes are placed on KEGG's reference pathway by orthology. The organism may not use every step.

[Reaction sequence 29]
(4) N-Acetylmuramic acid alpha-1-phosphate <=> UDP-N-acetylmuramate. N-Acetylmuramic acid alpha-1-phosphate + UTP <=> UDP-N-acetylmuramate + Diphosphate (R11025, EC 2.7.7.99). Catalysed by N-acetyl-alpha-D-muramate 1-phosphate uridylyltransferase: CW740_10300.

[Reaction sequence 30]
(1) 3-Phospho-D-glycerate <=> 3-Phosphonooxypyruvate. 3-Phospho-D-glycerate + NAD+ <=> 3-Phosphonooxypyruvate + NADH + H+ (R01513, EC 1.1.1.95). Catalysed by D-3-phosphoglycerate dehydrogenase / 2-oxoglutarate reductase: CW740_11625.
(2) 3-Phosphonooxypyruvate <=> O-Phospho-L-serine. O-Phospho-L-serine + 2-Oxoglutarate <=> 3-Phosphonooxypyruvate + L-Glutamate (R04173, EC 2.6.1.52). Catalysed by phosphoserine aminotransferase: CW740_04110.
(3) O-Phospho-L-serine <=> L-Serine. O-Phospho-L-serine + H2O <=> L-Serine + Orthophosphate (R00582, EC 3.1.3.3). Catalysed by phosphoserine phosphatase: serB (CW740_09415).

[Reaction sequence 31]
(1) L-Glutamate <=> L-Glutamyl 5-phosphate. ATP + L-Glutamate <=> ADP + L-Glutamyl 5-phosphate (R00239, EC 2.7.2.11). Catalysed by glutamate 5-kinase: proB (CW740_07020), proB (CW740_07030).
(2) L-Glutamyl 5-phosphate <=> L-Glutamate 5-semialdehyde. L-Glutamate 5-semialdehyde + Orthophosphate + NADP+ <=> L-Glutamyl 5-phosphate + NADPH + H+ (R03313, EC 1.2.1.41). Catalysed by glutamate-5-semialdehyde dehydrogenase: CW740_07035.
(3) L-Glutamate 5-semialdehyde <=> (S)-1-Pyrroline-5-carboxylate. L-Glutamate 5-semialdehyde <=> (S)-1-Pyrroline-5-carboxylate + H2O (R03314). Non-enzymatic.
(4) (S)-1-Pyrroline-5-carboxylate <=> L-Proline. L-Proline + NADP+ <=> (S)-1-Pyrroline-5-carboxylate + NADPH + H+ (R01251, EC 1.5.1.2). Catalysed by pyrroline-5-carboxylate reductase: CW740_00830.

[Reaction sequence 32]
(1) Phosphatidate <=> CDP-diacylglycerol. CTP + Phosphatidate <=> Diphosphate + CDP-diacylglycerol (R01799, EC 2.7.7.41). Catalysed by phosphatidate cytidylyltransferase: CW740_08900, CW740_09195.
(2) CDP-diacylglycerol <=> Phosphatidylserine. CDP-diacylglycerol + L-Serine <=> CMP + Phosphatidylserine (R01800, EC 2.7.8.8). Catalysed by CDP-diacylglycerol---serine O-phosphatidyltransferase: pssA (CW740_05205).
(3) Phosphatidylserine <=> Phosphatidylethanolamine. Phosphatidylserine <=> Phosphatidylethanolamine + CO2 (R02055, EC 4.1.1.65). Catalysed by phosphatidylserine decarboxylase: psd (CW740_02295).

[Reaction sequence 33]
(1) L-Serine <=> O-Acetyl-L-serine. L-Serine + Acetyl-CoA <=> O-Acetyl-L-serine + CoA (R00586, EC 2.3.1.30). Catalysed by serine O-acetyltransferase: cysE (CW740_07095).
(2) O-Acetyl-L-serine + Hydrogen sulfide <=> L-Cysteine. O-Acetyl-L-serine + Hydrogen sulfide <=> L-Cysteine + Acetate (R00897, EC 2.5.1.47). Catalysed by cysteine synthase: CW740_00360, cysK (CW740_04780).

[Reaction sequence 34]
(1) L-Serine + L-Homocysteine <=> L-Cystathionine. L-Serine + L-Homocysteine <=> L-Cystathionine + H2O (R01290, EC 4.2.1.22). Catalysed by cystathionine beta-synthase: CW740_08255.
(2) L-Cystathionine <=> L-Cysteine. L-Cystathionine + H2O <=> L-Cysteine + Ammonia + 2-Oxobutanoate (R01001, EC 4.4.1.1). Catalysed by cystathionine gamma-lyase: CW740_08245.

[Reaction sequence 35]
(1) L-Glutamate <=> gamma-L-Glutamyl-L-cysteine. ATP + L-Glutamate + L-Cysteine <=> ADP + Orthophosphate + gamma-L-Glutamyl-L-cysteine (R00894, EC 6.3.2.2). Catalysed by glutamate---cysteine ligase: CW740_03735.
(2) gamma-L-Glutamyl-L-cysteine <=> Glutathione. ATP + gamma-L-Glutamyl-L-cysteine + Glycine <=> ADP + Orthophosphate + Glutathione (R00497, EC 6.3.2.3). Catalysed by glutathione synthase: CW740_00870.

[Reaction sequence 36]
(1) L-Proline <=> (S)-1-Pyrroline-5-carboxylate. L-Proline + Quinone <=> (S)-1-Pyrroline-5-carboxylate + Hydroquinone (R01253, EC 1.5.5.2). Catalysed by RHH-type transcriptional regulator, proline utilization regulon repressor / proline dehydrogenase / delta 1-pyrroline-5-carboxylate dehydrogenase: CW740_10095.
(2) (S)-1-Pyrroline-5-carboxylate <=> L-Glutamate 5-semialdehyde. L-Glutamate 5-semialdehyde <=> (S)-1-Pyrroline-5-carboxylate + H2O (R03314). Non-enzymatic.
(3) L-Glutamate 5-semialdehyde <=> L-Glutamate. L-Glutamate 5-semialdehyde + NADP+ + H2O <=> L-Glutamate + NADPH + H+ (R13148, EC 1.2.1.88). Catalysed by RHH-type transcriptional regulator, proline utilization regulon repressor / proline dehydrogenase / delta 1-pyrroline-5-carboxylate dehydrogenase: CW740_10095.

[Reaction sequence 37]
(1) UDP-N-acetyl-alpha-D-glucosamine <=> UDP-N-acetyl-D-mannosamine (R00420, EC 5.1.3.14). Catalysed by UDP-N-acetylglucosamine 2-epimerase (non-hydrolysing): CW740_04245.
(2) UDP-N-acetyl-D-mannosamine <=> UDP-N-acetyl-D-mannosaminouronate. UDP-N-acetyl-D-mannosamine + 2 NAD+ + H2O <=> UDP-N-acetyl-D-mannosaminouronate + 2 NADH + 2 H+ (R03317, EC 1.1.1.336). Catalysed by UDP-N-acetyl-D-mannosaminuronic acid dehydrogenase: CW740_04250.

[Reaction sequence 38 (genes listed for only part of it)]
(1) UDP-N-acetyl-alpha-D-glucosamine <=> UDP-3-O-(3-hydroxytetradecanoyl)-N-acetylglucosamine. (3R)-3-Hydroxytetradecanoyl-[acyl-carrier protein] + UDP-N-acetyl-alpha-D-glucosamine <=> Acyl-carrier protein + UDP-3-O-(3-hydroxytetradecanoyl)-N-acetylglucosamine (R04567, EC 2.3.1.129). Catalysed by UDP-N-acetylglucosamine acyltransferase: CW740_08865.
(2) UDP-3-O-(3-hydroxytetradecanoyl)-N-acetylglucosamine <=> UDP-3-O-(3-hydroxytetradecanoyl)-D-glucosamine. UDP-3-O-(3-hydroxytetradecanoyl)-N-acetylglucosamine + H2O <=> UDP-3-O-(3-hydroxytetradecanoyl)-D-glucosamine + Acetate (R04587, EC 3.5.1.108). Catalysed by UDP-3-O-[3-hydroxymyristoyl] N-acetylglucosamine deacetylase: CW740_03170.
(3) UDP-3-O-(3-hydroxytetradecanoyl)-D-glucosamine <=> UDP-2,3-bis(3-hydroxytetradecanoyl)glucosamine. UDP-3-O-(3-hydroxytetradecanoyl)-D-glucosamine + (3R)-3-Hydroxytetradecanoyl-[acyl-carrier protein] <=> UDP-2,3-bis(3-hydroxytetradecanoyl)glucosamine + Acyl-carrier protein (R04550, EC 2.3.1.191). Catalysed by UDP-3-O-[3-hydroxymyristoyl] glucosamine N-acyltransferase: lpxD (CW740_08875).
(4) UDP-2,3-bis(3-hydroxytetradecanoyl)glucosamine <=> Lipid X. UDP-2,3-bis(3-hydroxytetradecanoyl)glucosamine + H2O <=> UMP + Lipid X (R04549, EC 3.6.1.54). Catalysed by UDP-2,3-diacylglucosamine hydrolase: CW740_09225.
(5) UDP-2,3-bis(3-hydroxytetradecanoyl)glucosamine + Lipid X <=> Lipid A disaccharide. UDP-2,3-bis(3-hydroxytetradecanoyl)glucosamine + Lipid X <=> UDP + Lipid A disaccharide (R04606, EC 2.4.1.182). Catalysed by lipid-A-disaccharide synthase: CW740_08860.
(6) Lipid A disaccharide <=> 2,3,2'3'-Tetrakis(3-hydroxytetradecanoyl)-D-glucosaminyl-1,6-beta-D-glucosamine 1,4'-bisphosphate. ATP + Lipid A disaccharide <=> ADP + 2,3,2'3'-Tetrakis(3-hydroxytetradecanoyl)-D-glucosaminyl-1,6-beta-D-glucosamine 1,4'-bisphosphate (R04657, EC 2.7.1.130). Catalysed by tetraacyldisaccharide 4'-kinase: CW740_06380.
(7) 2,3,2'3'-Tetrakis(3-hydroxytetradecanoyl)-D-glucosaminyl-1,6-beta-D-glucosamine 1,4'-bisphosphate <=> 3-Deoxy-D-manno-octulosonyl-lipid IV(A). 2,3,2'3'-Tetrakis(3-hydroxytetradecanoyl)-D-glucosaminyl-1,6-beta-D-glucosamine 1,4'-bisphosphate + CMP-3-deoxy-D-manno-octulosonate <=> 3-Deoxy-D-manno-octulosonyl-lipid IV(A) + CMP (R04658, EC 2.4.99.12). Catalysed by 3-deoxy-D-manno-octulosonic-acid transferase: CW740_09460.
(8) 3-Deoxy-D-manno-octulosonyl-lipid IV(A) <=> KDO2-lipid IVA. 3-Deoxy-D-manno-octulosonyl-lipid IV(A) + CMP-3-deoxy-D-manno-octulosonate <=> KDO2-lipid IVA + CMP (R05074, EC 2.4.99.13). Catalysed by 3-deoxy-D-manno-octulosonic-acid transferase: CW740_09460.
(9) KDO2-lipid IVA <=> Lauroyl-KDO2-lipid IV(A). Dodecanoyl-[acyl-carrier protein] + KDO2-lipid IVA <=> Lauroyl-KDO2-lipid IV(A) + Acyl-carrier protein (R05146, EC 2.3.1.241). Catalysed by Kdo2-lipid IVA lauroyltransferase/acyltransferase: CW740_10895, CW740_12295.
(10) Lauroyl-KDO2-lipid IV(A) <=> KDO2-lipid A. Reaction R05075. No gene is listed for this step.

[Reaction sequence 39 (genes listed for only part of it)]
(1) CO2 + D-Ribulose 1,5-bisphosphate <=> 3-Phospho-D-glycerate. Reaction R00024. No gene is listed for this step.
(2) 3-Phospho-D-glycerate <=> 3-Phospho-D-glyceroyl phosphate. Reaction R01512 (pgk), as in step 3 of reaction sequence 16.
(3) 3-Phospho-D-glyceroyl phosphate <=> D-Glyceraldehyde 3-phosphate. Reaction R01061 (gap), as in step 2 of reaction sequence 16.
(4) D-Glyceraldehyde 3-phosphate <=> Glycerone phosphate. Reaction R01015 (CW740_11010), as in step 1 of reaction sequence 16.
(5) D-Glyceraldehyde 3-phosphate + Glycerone phosphate <=> D-Fructose 1,6-bisphosphate. D-Fructose 1,6-bisphosphate <=> Glycerone phosphate + D-Glyceraldehyde 3-phosphate (R01068, EC 4.1.2.13). Catalysed by fructose-bisphosphate aldolase, class II: CW740_11650.
(6) D-Fructose 1,6-bisphosphate <=> D-Fructose 6-phosphate. Reaction R00762. No gene is listed for this step.
(7) D-Fructose 6-phosphate + D-Glyceraldehyde 3-phosphate <=> D-Erythrose 4-phosphate + D-Xylulose 5-phosphate (R01067, EC 2.2.1.1). Catalysed by transketolase: tkt (CW740_11665).
(8) D-Erythrose 4-phosphate + Glycerone phosphate <=> Sedoheptulose 1,7-bisphosphate. Sedoheptulose 1,7-bisphosphate <=> Glycerone phosphate + D-Erythrose 4-phosphate (R01829, EC 4.1.2.13). Catalysed by fructose-bisphosphate aldolase, class II: CW740_11650.
(9) From the product of step 7: D-Erythrose 4-phosphate + D-Fructose 6-phosphate <=> Sedoheptulose 7-phosphate + D-Glyceraldehyde 3-phosphate. Reaction R08575. No gene is listed for this step.
(10) From the product of step 8: Sedoheptulose 1,7-bisphosphate <=> Sedoheptulose 7-phosphate. Reaction R01845. No gene is listed for this step.
(11) Sedoheptulose 7-phosphate + D-Glyceraldehyde 3-phosphate <=> D-Ribose 5-phosphate + D-Xylulose 5-phosphate (R01641, EC 2.2.1.1). Catalysed by transketolase: tkt.
(12) D-Ribose 5-phosphate <=> D-Ribulose 5-phosphate (R01056, EC 5.3.1.6). Catalysed by ribose 5-phosphate isomerase A: CW740_11595.
(13) From the product of step 11: D-Xylulose 5-phosphate <=> D-Ribulose 5-phosphate. D-Ribulose 5-phosphate <=> D-Xylulose 5-phosphate (R01529, EC 5.1.3.1). Catalysed by ribulose-phosphate 3-epimerase: CW740_00500.
(14) D-Ribulose 5-phosphate <=> D-Ribulose 1,5-bisphosphate. Reaction R01523. No gene is listed for this step.

[Reaction sequence 40 (genes listed for only part of it)]
(1) L-Leucine <=> 4-Methyl-2-oxopentanoate. Reaction R01090. No gene is listed for this step.
(2) 4-Methyl-2-oxopentanoate + Enzyme N6-(lipoyl)lysine => [Dihydrolipoyllysine-residue (2-methylpropanoyl)transferase] S-(3-methylbutanoyl)dihydrolipoyllysine. 4-Methyl-2-oxopentanoate + Thiamin diphosphate <=> 3-Methyl-1-hydroxybutyl-ThPP + CO2 (R07601, EC 1.2.4.4). Catalysed by 2-oxoisovalerate dehydrogenase E1 component subunit alpha: pdhA (CW740_06995); 2-oxoisovalerate dehydrogenase E1 component subunit beta: CW740_07000; 2-oxoisovalerate dehydrogenase E1 component: CW740_08260. Then: 3-Methyl-1-hydroxybutyl-ThPP + Enzyme N6-(lipoyl)lysine <=> [Dihydrolipoyllysine-residue (2-methylpropanoyl)transferase] S-(3-methylbutanoyl)dihydrolipoyllysine + Thiamin diphosphate (R07602, EC 1.2.4.4). Catalysed by 2-oxoisovalerate dehydrogenase E1 component subunit alpha: pdhA; 2-oxoisovalerate dehydrogenase E1 component subunit beta: CW740_07000; 2-oxoisovalerate dehydrogenase E1 component: CW740_08260.
(3) [Dihydrolipoyllysine-residue (2-methylpropanoyl)transferase] S-(3-methylbutanoyl)dihydrolipoyllysine <=> 3-Methylbutanoyl-CoA + Enzyme N6-(dihydrolipoyl)lysine. 3-Methylbutanoyl-CoA + Enzyme N6-(dihydrolipoyl)lysine <=> CoA + [Dihydrolipoyllysine-residue (2-methylpropanoyl)transferase] S-(3-methylbutanoyl)dihydrolipoyllysine (R04097, EC 2.3.1.168). Catalysed by 2-oxoisovalerate dehydrogenase E2 component (dihydrolipoyl transacylase): CW740_07005.
(4) Enzyme N6-(dihydrolipoyl)lysine <=> Enzyme N6-(lipoyl)lysine. Reaction R07618 (lpdA), as in step 6 of reaction sequence 5.
(5) From the product of step 3: 3-Methylbutanoyl-CoA <=> 3-Methylcrotonyl-CoA. 3-Methylbutanoyl-CoA + FAD <=> 3-Methylcrotonyl-CoA + FADH2 (R04095, EC 1.3.8.4). Catalysed by isovaleryl-CoA dehydrogenase: CW740_05050.
(6) 3-Methylcrotonyl-CoA <=> 3-Methylglutaconyl-CoA. ATP + 3-Methylcrotonyl-CoA + HCO3- <=> ADP + Orthophosphate + 3-Methylglutaconyl-CoA (R04138, EC 6.4.1.4). Catalysed by 3-methylcrotonyl-CoA carboxylase alpha subunit: CW740_05025; 3-methylcrotonyl-CoA carboxylase beta subunit: CW740_05035.
(7) 3-Methylglutaconyl-CoA <=> (S)-3-Hydroxy-3-methylglutaryl-CoA. (S)-3-Hydroxy-3-methylglutaryl-CoA <=> 3-Methylglutaconyl-CoA + H2O (R02085, EC 4.2.1.18). Catalysed by methylglutaconyl-CoA hydratase: CW740_05030.
(8) (S)-3-Hydroxy-3-methylglutaryl-CoA <=> Acetoacetate. (S)-3-Hydroxy-3-methylglutaryl-CoA <=> Acetyl-CoA + Acetoacetate (R01360, EC 4.1.3.4). Catalysed by hydroxymethylglutaryl-CoA lyase: CW740_05020.

[Reaction sequence 41 (genes listed for only part of it)]
(1) D-Glyceraldehyde 3-phosphate + Pyruvate <=> 1-Deoxy-D-xylulose 5-phosphate. Pyruvate + D-Glyceraldehyde 3-phosphate <=> 1-Deoxy-D-xylulose 5-phosphate + CO2 (R05636, EC 2.2.1.7). Catalysed by 1-deoxy-D-xylulose-5-phosphate synthase: CW740_02170.
(2) 1-Deoxy-D-xylulose 5-phosphate <=> 2-C-Methyl-D-erythritol 4-phosphate. 2-C-Methyl-D-erythritol 4-phosphate + NADP+ <=> 1-Deoxy-D-xylulose 5-phosphate + NADPH + H+ (R05688, EC 1.1.1.267). Catalysed by 1-deoxy-D-xylulose-5-phosphate reductoisomerase: CW740_08895.
(3) 2-C-Methyl-D-erythritol 4-phosphate <=> 4-(Cytidine 5'-diphospho)-2-C-methyl-D-erythritol. 2-C-Methyl-D-erythritol 4-phosphate + CTP <=> 4-(Cytidine 5'-diphospho)-2-C-methyl-D-erythritol + Diphosphate (R05633, EC 2.7.7.60). Catalysed by 2-C-methyl-D-erythritol 4-phosphate cytidylyltransferase: CW740_03915.
(4) 4-(Cytidine 5'-diphospho)-2-C-methyl-D-erythritol <=> 2-Phospho-4-(cytidine 5'-diphospho)-2-C-methyl-D-erythritol. 4-(Cytidine 5'-diphospho)-2-C-methyl-D-erythritol + ATP <=> 2-Phospho-4-(cytidine 5'-diphospho)-2-C-methyl-D-erythritol + ADP (R05634, EC 2.7.1.148). Catalysed by 4-diphosphocytidyl-2-C-methyl-D-erythritol kinase: CW740_02830.
(5) 2-Phospho-4-(cytidine 5'-diphospho)-2-C-methyl-D-erythritol <=> 2-C-Methyl-D-erythritol 2,4-cyclodiphosphate. 2-Phospho-4-(cytidine 5'-diphospho)-2-C-methyl-D-erythritol <=> 2-C-Methyl-D-erythritol 2,4-cyclodiphosphate + CMP (R05637, EC 4.6.1.12). Catalysed by 2-C-methyl-D-erythritol 2,4-cyclodiphosphate synthase: CW740_03955.
(6) 2-C-Methyl-D-erythritol 2,4-cyclodiphosphate <=> 1-Hydroxy-2-methyl-2-butenyl 4-diphosphate. 2-C-Methyl-D-erythritol 2,4-cyclodiphosphate + 2 Reduced ferredoxin <=> 1-Hydroxy-2-methyl-2-butenyl 4-diphosphate + H2O + 2 Oxidized ferredoxin (R08689, EC 1.17.7.1). Catalysed by (E)-4-hydroxy-3-methylbut-2-enyl-diphosphate synthase: CW740_08570. Alternatively: 1-Hydroxy-2-methyl-2-butenyl 4-diphosphate + H2O + Oxidized flavodoxin <=> 2-C-Methyl-D-erythritol 2,4-cyclodiphosphate + Reduced flavodoxin (R10859, EC 1.17.7.3). Catalysed by (E)-4-hydroxy-3-methylbut-2-enyl-diphosphate synthase: CW740_08570.
(7) 1-Hydroxy-2-methyl-2-butenyl 4-diphosphate <=> Isopentenyl diphosphate. 1-Hydroxy-2-methyl-2-butenyl 4-diphosphate + 2 Reduced ferredoxin + 2 H+ <=> Isopentenyl diphosphate + 2 Oxidized ferredoxin + H2O (R05884, EC 1.17.7.4). Catalysed by 4-hydroxy-3-methylbut-2-en-1-yl diphosphate reductase: CW740_04555.
(8) Isopentenyl diphosphate <=> Dimethylallyl diphosphate. Reaction R01123. No gene is listed for this step.

[Reaction sequence 42 (genes listed for only part of it)]
(1) Malonyl-[acyl-carrier protein] <=> Malonyl-[acp] methyl ester. S-Adenosyl-L-methionine + Malonyl-[acyl-carrier protein] <=> S-Adenosyl-L-homocysteine + Malonyl-[acp] methyl ester (R09543, EC 2.1.1.197). Catalysed by malonyl-CoA O-methyltransferase: bioC (CW740_09975).
(2) Malonyl-[acp] methyl ester <=> 3-Ketoglutaryl-[acp] methyl ester. Malonyl-[acp] methyl ester + Malonyl-[acyl-carrier protein] <=> 3-Ketoglutaryl-[acp] methyl ester + CO2 + Acyl-carrier protein (R10115, EC 2.3.1.179, 2.3.1.41). Catalysed by 3-oxoacyl-[acyl-carrier-protein] synthase I: CW740_09815, CW740_12150; 3-oxoacyl-[acyl-carrier-protein] synthase II: fabF, CW740_12165.
(3) 3-Ketoglutaryl-[acp] methyl ester <=> 3-Hydroxyglutaryl-[acp] methyl ester. 3-Ketoglutaryl-[acp] methyl ester + NADPH + H+ <=> 3-Hydroxyglutaryl-[acp] methyl ester + NADP+ (R10116, EC 1.1.1.100). Catalysed by 3-oxoacyl-[acyl-carrier protein] reductase: CW740_01680, fabG, CW740_12160.
(4) 3-Hydroxyglutaryl-[acp] methyl ester <=> Enoylglutaryl-[acp] methyl ester. 3-Hydroxyglutaryl-[acp] methyl ester <=> Enoylglutaryl-[acp] methyl ester + H2O (R10117, EC 4.2.1.59). Catalysed by 3-hydroxyacyl-[acyl-carrier-protein] dehydratase: fabZ.
(5) Enoylglutaryl-[acp] methyl ester <=> Glutaryl-[acp] methyl ester. Reaction R10118. No gene is listed for this step.
(6) Glutaryl-[acp] methyl ester <=> 3-Ketopimeloyl-[acp] methyl ester. Glutaryl-[acp] methyl ester + Malonyl-[acyl-carrier protein] <=> 3-Ketopimeloyl-[acp] methyl ester + CO2 + Acyl-carrier protein (R10119, EC 2.3.1.179, 2.3.1.41). Catalysed by 3-oxoacyl-[acyl-carrier-protein] synthase I: CW740_09815, CW740_12150; 3-oxoacyl-[acyl-carrier-protein] synthase II: fabF, CW740_12165.
(7) 3-Ketopimeloyl-[acp] methyl ester <=> 3-Hydroxypimeloyl-[acp] methyl ester. 3-Ketopimeloyl-[acp] methyl ester + NADPH + H+ <=> 3-Hydroxypimeloyl-[acp] methyl ester + NADP+ (R10120, EC 1.1.1.100). Catalysed by 3-oxoacyl-[acyl-carrier protein] reductase: CW740_01680, fabG, CW740_12160.
(8) 3-Hydroxypimeloyl-[acp] methyl ester <=> Enoylpimeloyl-[acp] methyl ester. 3-Hydroxypimeloyl-[acp] methyl ester <=> Enoylpimeloyl-[acp] methyl ester + H2O (R10121, EC 4.2.1.59). Catalysed by 3-hydroxyacyl-[acyl-carrier-protein] dehydratase: fabZ.
(9) Enoylpimeloyl-[acp] methyl ester <=> Pimeloyl-[acyl-carrier protein] methyl ester. Reaction R10122. No gene is listed for this step.
(10) Pimeloyl-[acyl-carrier protein] methyl ester <=> Pimeloyl-[acyl-carrier protein]. Pimeloyl-[acyl-carrier protein] methyl ester + H2O <=> Pimeloyl-[acyl-carrier protein] + Methanol (R09725, EC 3.1.1.85). Catalysed by pimeloyl-[acyl-carrier protein] methyl ester esterase: bioH (CW740_09980).

[Reaction sequence 43 (genes listed for only part of it)]
(1) L-Aspartate <=> 4-Phospho-L-aspartate. Reaction R00480 (CW740_04800, CW740_08520, CW740_10045), as in step 1 of reaction sequence 7.
(2) 4-Phospho-L-aspartate <=> L-Aspartate 4-semialdehyde. Reaction R02291 (CW740_06975), as in step 2 of reaction sequence 7.
(3) L-Aspartate 4-semialdehyde <=> L-Homoserine. L-Homoserine + NAD+ <=> L-Aspartate 4-semialdehyde + NADH + H+ (R01773, EC 1.1.1.3). Catalysed by bifunctional aspartokinase / homoserine dehydrogenase 2: CW740_04800. Alternatively: L-Homoserine + NADP+ <=> L-Aspartate 4-semialdehyde + NADPH + H+ (R01775, EC 1.1.1.3). Catalysed by bifunctional aspartokinase / homoserine dehydrogenase 2: CW740_04800.
(4) L-Homoserine <=> O-Succinyl-L-homoserine. Succinyl-CoA + L-Homoserine <=> CoA + O-Succinyl-L-homoserine (R01777, EC 2.3.1.46). Catalysed by homoserine O-acetyltransferase/O-succinyltransferase: CW740_04790.
(5) O-Succinyl-L-homoserine <=> L-Cystathionine. O-Succinyl-L-homoserine + L-Cysteine <=> L-Cystathionine + Succinate (R03260, EC 2.5.1.48). Catalysed by cystathionine gamma-synthase: metB (CW740_04795).
(6) From the product of step 3: L-Homoserine <=> O-Phospho-L-homoserine. Reaction R01771. No gene is listed for this step.
(7) O-Phospho-L-homoserine <=> L-Cystathionine. Reaction R13363. No gene is listed for this step.
(8) L-Cystathionine <=> L-Homocysteine. Reaction R01286. No gene is listed for this step.
(9) L-Homocysteine <=> L-Methionine. 5-Methyltetrahydrofolate + L-Homocysteine <=> Tetrahydrofolate + L-Methionine (R00946, EC 2.1.1.13). Catalysed by 5-methyltetrahydrofolate--homocysteine methyltransferase: CW740_04830.

[Reaction sequence 44 (genes listed for only part of it)]
(1) L-Tryptophan <=> L-Formylkynurenine. L-Tryptophan + Oxygen <=> L-Formylkynurenine (R00678, EC 1.13.11.11). Catalysed by tryptophan 2,3-dioxygenase: CW740_07290.
(2) L-Formylkynurenine <=> L-Kynurenine. Reaction R01959. No gene is listed for this step.
(3) L-Kynurenine <=> 3-Hydroxy-L-kynurenine. L-Kynurenine + Oxygen + NADPH + H+ <=> 3-Hydroxy-L-kynurenine + NADP+ + H2O (R01960, EC 1.14.13.9). Catalysed by kynurenine 3-monooxygenase: CW740_01620.
(4) 3-Hydroxy-L-kynurenine <=> 3-Hydroxyanthranilate. 3-Hydroxy-L-kynurenine + H2O <=> 3-Hydroxyanthranilate + L-Alanine (R02668, EC 3.7.1.3). Catalysed by kynureninase: kynU (CW740_01625).
(5) 3-Hydroxyanthranilate <=> 2-Amino-3-carboxymuconate semialdehyde. 3-Hydroxyanthranilate + Oxygen <=> 2-Amino-3-carboxymuconate semialdehyde (R02665, EC 1.13.11.6). Catalysed by 3-hydroxyanthranilate 3,4-dioxygenase: CW740_01640.
(6) 2-Amino-3-carboxymuconate semialdehyde <=> Quinolinate. Quinolinate + H2O <=> 2-Amino-3-carboxymuconate semialdehyde (R04293). Non-enzymatic.
(7) Quinolinate <=> Nicotinate D-ribonucleotide. Reaction R03348 (CW740_03205), as in step 3 of reaction sequence 20.
(8) Nicotinate D-ribonucleotide <=> Deamino-NAD+. Reaction R03005 (CW740_01370), as in step 4 of reaction sequence 20.
(9) Deamino-NAD+ <=> NAD+. Reaction R00257 (CW740_05140), as in step 5 of reaction sequence 20.

[Reaction sequence 45 (genes listed for only part of it)]
(1) GTP <=> Formamidopyrimidine nucleoside triphosphate. Reaction R00428 (folE), as in step 1 of reaction sequence 3.
(2) Formamidopyrimidine nucleoside triphosphate <=> 2,5-Diaminopyrimidine nucleoside triphosphate. Reaction R05046 (folE), as in step 2 of reaction sequence 3.
(3) 2,5-Diaminopyrimidine nucleoside triphosphate <=> 2,5-Diamino-6-(5'-triphosphoryl-3',4'-trihydroxy-2'-oxopentyl)-amino-4-oxopyrimidine. Reaction R05048 (folE), as in step 3 of reaction sequence 3.
(4) 2,5-Diamino-6-(5'-triphosphoryl-3',4'-trihydroxy-2'-oxopentyl)-amino-4-oxopyrimidine <=> 7,8-Dihydroneopterin 3'-triphosphate. Reaction R04639 (folE), as in step 4 of reaction sequence 3.
(5) 7,8-Dihydroneopterin 3'-triphosphate <=> 6-Carboxy-5,6,7,8-tetrahydropterin. Reaction R09959. No gene is listed for this step.
(6) 6-Carboxy-5,6,7,8-tetrahydropterin <=> 7-Carboxy-7-carbaguanine. 6-Carboxy-5,6,7,8-tetrahydropterin <=> 7-Carboxy-7-carbaguanine + Ammonia (R10002, EC 4.3.99.3). Catalysed by 7-carboxy-7-deazaguanine synthase: CW740_08605.
(7) 7-Carboxy-7-carbaguanine <=> 7-Cyano-7-carbaguanine. 2 ATP + Ammonia + 7-Carboxy-7-carbaguanine <=> 2 AMP + 2 Diphosphate + 7-Cyano-7-carbaguanine (R09978, EC 6.3.4.20). Catalysed by 7-cyano-7-deazaguanine synthase: queC (CW740_08600).
(8) 7-Cyano-7-carbaguanine <=> 7-Aminomethyl-7-carbaguanine. 7-Aminomethyl-7-carbaguanine + 2 NADP+ <=> 7-Cyano-7-carbaguanine + 2 NADPH + 2 H+ (R07605, EC 1.7.1.13). Catalysed by 7-cyano-7-deazaguanine reductase: CW740_03315.

[Reaction sequence 46 (genes listed for only part of it)]
(1) 5-Phospho-alpha-D-ribose 1-diphosphate <=> 1-(5-Phospho-D-ribosyl)-ATP. 1-(5-Phospho-D-ribosyl)-ATP + Diphosphate <=> ATP + 5-Phospho-alpha-D-ribose 1-diphosphate (R01071, EC 2.4.2.17). Catalysed by ATP phosphoribosyltransferase: CW740_03920.
(2) 1-(5-Phospho-D-ribosyl)-ATP <=> Phosphoribosyl-AMP. Reaction R04035. No gene is listed for this step.
(3) Phosphoribosyl-AMP <=> 5-(5-Phospho-D-ribosylaminoformimino)-1-(5-phosphoribosyl)-imidazole-4-carboxamide. Reaction R04037. No gene is listed for this step.
(4) 5-(5-Phospho-D-ribosylaminoformimino)-1-(5-phosphoribosyl)-imidazole-4-carboxamide <=> N-(5'-Phospho-D-1'-ribulosylformimino)-5-amino-1-(5''-phospho-D-ribosyl)-4-imidazolecarboxamide. Reaction R04640. No gene is listed for this step.
(5) N-(5'-Phospho-D-1'-ribulosylformimino)-5-amino-1-(5''-phospho-D-ribosyl)-4-imidazolecarboxamide <=> D-erythro-1-(Imidazol-4-yl)glycerol 3-phosphate. N-(5'-Phospho-D-1'-ribulosylformimino)-5-amino-1-(5''-phospho-D-ribosyl)-4-imidazolecarboxamide + L-Glutamine <=> D-erythro-1-(Imidazol-4-yl)glycerol 3-phosphate + 1-(5'-Phosphoribosyl)-5-amino-4-imidazolecarboxamide + L-Glutamate (R04558, EC 4.3.2.10). Catalysed by imidazole glycerol-phosphate synthase subunit HisF: CW740_03940; imidazole glycerol-phosphate synthase subunit HisH: hisH (CW740_03935).
(6) D-erythro-1-(Imidazol-4-yl)glycerol 3-phosphate <=> 3-(Imidazol-4-yl)-2-oxopropyl phosphate. D-erythro-1-(Imidazol-4-yl)glycerol 3-phosphate <=> 3-(Imidazol-4-yl)-2-oxopropyl phosphate + H2O (R03457, EC 4.2.1.19). Catalysed by imidazoleglycerol-phosphate dehydratase: CW740_03930.
(7) 3-(Imidazol-4-yl)-2-oxopropyl phosphate <=> L-Histidinol phosphate. L-Histidinol phosphate + 2-Oxoglutarate <=> 3-(Imidazol-4-yl)-2-oxopropyl phosphate + L-Glutamate (R03243, EC 2.6.1.9). Catalysed by histidinol-phosphate aminotransferase: CW740_03925, CW740_04120.
(8) L-Histidinol phosphate <=> L-Histidinol. Reaction R03013. No gene is listed for this step.
(9) L-Histidinol <=> L-Histidinal. L-Histidinol + NAD+ <=> L-Histidinal + NADH + H+ (R03012, EC 1.1.1.23). Catalysed by histidinol dehydrogenase: hisD (CW740_03950).
(10) L-Histidinal <=> L-Histidine. L-Histidinal + H2O + NAD+ <=> L-Histidine + NADH + H+ (R01163, EC 1.1.1.23). Catalysed by histidinol dehydrogenase: hisD.

[Reaction sequence 47]
(1) L-Glutamine <=> Carbamoyl phosphate. 2 ATP + L-Glutamine + HCO3- + H2O <=> 2 ADP + Orthophosphate + L-Glutamate + Carbamoyl phosphate (R00575, EC 6.3.5.5). Catalysed by carbamoyl-phosphate synthase large subunit: carB (CW740_11165); carbamoyl-phosphate synthase small subunit: CW740_11170.
(2) Carbamoyl phosphate <=> N-Carbamoyl-L-aspartate. Carbamoyl phosphate + L-Aspartate <=> Orthophosphate + N-Carbamoyl-L-aspartate (R01397, EC 2.1.3.2). Catalysed by aspartate carbamoyltransferase catalytic subunit: CW740_01695, CW740_09645.
(3) N-Carbamoyl-L-aspartate <=> (S)-Dihydroorotate. (S)-Dihydroorotate + H2O <=> N-Carbamoyl-L-aspartate (R01993, EC 3.5.2.3). Catalysed by dihydroorotase: CW740_08090.
(4) (S)-Dihydroorotate <=> Orotate. (S)-Dihydroorotate + Quinone <=> Orotate + Hydroquinone (R01868, EC 1.3.5.2). Catalysed by dihydroorotate dehydrogenase: CW740_03625.
(5) Orotate + 5-Phospho-alpha-D-ribose 1-diphosphate <=> Orotidine 5'-phosphate. Orotidine 5'-phosphate + Diphosphate <=> Orotate + 5-Phospho-alpha-D-ribose 1-diphosphate (R01870, EC 2.4.2.10). Catalysed by orotate phosphoribosyltransferase: CW740_10340.
(6) Orotidine 5'-phosphate <=> UMP. Orotidine 5'-phosphate <=> UMP + CO2 (R00965, EC 4.1.1.23). Catalysed by orotidine-5'-phosphate decarboxylase: CW740_04150.

[Reaction sequence 48 (genes listed for only part of it)]
(1) L-Tryptophan <=> L-Formylkynurenine. Reaction R00678 (CW740_07290), as in step 1 of reaction sequence 44.
(2) L-Formylkynurenine <=> L-Kynurenine. Reaction R01959. No gene is listed for this step.
(3) L-Kynurenine <=> 3-Hydroxy-L-kynurenine. Reaction R01960 (CW740_01620), as in step 3 of reaction sequence 44.
(4) 3-Hydroxy-L-kynurenine <=> 3-Hydroxyanthranilate. Reaction R02668 (kynU), as in step 4 of reaction sequence 44.
(5) 3-Hydroxyanthranilate <=> 2-Amino-3-carboxymuconate semialdehyde. Reaction R02665 (CW740_01640), as in step 5 of reaction sequence 44.
(6) 2-Amino-3-carboxymuconate semialdehyde <=> 2-Aminomuconate semialdehyde. 2-Amino-3-carboxymuconate semialdehyde <=> 2-Aminomuconate semialdehyde + CO2 (R04323, EC 4.1.1.45). Catalysed by aminocarboxymuconate-semialdehyde decarboxylase: CW740_01635.
(7) 2-Aminomuconate semialdehyde <=> 2-Aminomuconate. 2-Aminomuconate semialdehyde + NAD+ + H2O <=> 2-Aminomuconate + H+ + NADH (R03889, EC 1.2.1.32). Catalysed by aminomuconate-semialdehyde/2-hydroxymuconate-6-semialdehyde dehydrogenase: CW740_01675.

[Reaction sequence 49 (genes listed for only part of it)]
(1) D-Erythrose 4-phosphate <=> 4-Phospho-D-erythronate. Reaction R01825. No gene is listed for this step.
(2) 4-Phospho-D-erythronate <=> 2-Oxo-3-hydroxy-4-phosphobutanoate. 4-Phospho-D-erythronate + NAD+ <=> 2-Oxo-3-hydroxy-4-phosphobutanoate + NADH + H+ (R04210, EC 1.1.1.290). Catalysed by erythronate-4-phosphate dehydrogenase: CW740_07790.
(3) 2-Oxo-3-hydroxy-4-phosphobutanoate <=> O-Phospho-4-hydroxy-L-threonine. O-Phospho-4-hydroxy-L-threonine + 2-Oxoglutarate <=> 2-Oxo-3-hydroxy-4-phosphobutanoate + L-Glutamate (R05085, EC 2.6.1.52). Catalysed by phosphoserine aminotransferase: CW740_04110.
(4) O-Phospho-4-hydroxy-L-threonine <=> 2-Amino-3-oxo-4-phosphonooxybutyrate. O-Phospho-4-hydroxy-L-threonine + NAD+ <=> 2-Amino-3-oxo-4-phosphonooxybutyrate + NADH + H+ (R05681, EC 1.1.1.262). Catalysed by 4-hydroxythreonine-4-phosphate dehydrogenase: pdxA (CW740_10325).
(5) 2-Amino-3-oxo-4-phosphonooxybutyrate <=> 3-Amino-2-oxopropyl phosphate. 2-Amino-3-oxo-4-phosphonooxybutyrate <=> 3-Amino-2-oxopropyl phosphate + CO2 (R07406, EC 1.1.1.262). Catalysed by 4-hydroxythreonine-4-phosphate dehydrogenase: pdxA.
(6) 3-Amino-2-oxopropyl phosphate <=> Pyridoxine phosphate. 3-Amino-2-oxopropyl phosphate + 1-Deoxy-D-xylulose 5-phosphate <=> Pyridoxine phosphate + Orthophosphate + 2 H2O (R05838, EC 2.6.99.2). Catalysed by pyridoxine 5-phosphate synthase: CW740_03450.
(7) Pyridoxine phosphate <=> Pyridoxal phosphate. Pyridoxine phosphate + Oxygen <=> Hydrogen peroxide + Pyridoxal phosphate (R00278, EC 1.4.3.5). Catalysed by pyridoxamine 5'-phosphate oxidase: pdxH (CW740_07775).

[Reaction sequence 50 (genes listed for only part of it)]
(1) Sulfur-carrier protein <=> Adenylyl-[sulfur-carrier protein]. Reaction R07459. No gene is listed for this step.
(2) Adenylyl-[sulfur-carrier protein] <=> Thiocarboxy-[sulfur-carrier protein]. Reaction R07461. No gene is listed for this step.
(3) New starting compound: L-Tyrosine <=> Iminoglycine. Reaction R10246. No gene is listed for this step.
(4) 1-Deoxy-D-xylulose 5-phosphate + Iminoglycine + Thiocarboxy-[sulfur-carrier protein] <=> 2-[(2R,5Z)-2-Carboxy-4-methylthiazol-5(2H)-ylidene]ethyl phosphate. 1-Deoxy-D-xylulose 5-phosphate + Iminoglycine + Thiocarboxy-[sulfur-carrier protein] <=> 2-[(2R,5Z)-2-Carboxy-4-methylthiazol-5(2H)-ylidene]ethyl phosphate + Sulfur-carrier protein + 2 H2O (R10247, EC 2.8.1.10). Catalysed by thiazole synthase: CW740_00390.
(5) 2-[(2R,5Z)-2-Carboxy-4-methylthiazol-5(2H)-ylidene]ethyl phosphate <=> 2-(2-Carboxy-4-methylthiazol-5-yl)ethyl phosphate. Reaction R09977. No gene is listed for this step.
(6) New starting compound: Aminoimidazole ribotide <=> 4-Amino-2-methyl-5-(phosphooxymethyl)pyrimidine. Aminoimidazole ribotide + S-Adenosyl-L-methionine <=> 4-Amino-2-methyl-5-(phosphooxymethyl)pyrimidine + 5'-Deoxyadenosine + L-Methionine + Formate + CO (R03472, EC 4.1.99.17). Catalysed by phosphomethylpyrimidine synthase: CW740_00375.
(7) 4-Amino-2-methyl-5-(phosphooxymethyl)pyrimidine <=> 4-Amino-5-hydroxymethyl-2-methylpyrimidine diphosphate. ATP + 4-Amino-2-methyl-5-(phosphooxymethyl)pyrimidine <=> ADP + 4-Amino-5-hydroxymethyl-2-methylpyrimidine diphosphate (R04509, EC 2.7.4.7). Catalysed by hydroxymethylpyrimidine kinase / phosphomethylpyrimidine kinase / thiamine-phosphate diphosphorylase: CW740_00395.
(8) 4-Amino-5-hydroxymethyl-2-methylpyrimidine diphosphate + 2-(2-Carboxy-4-methylthiazol-5-yl)ethyl phosphate <=> Thiamin monophosphate. 4-Amino-5-hydroxymethyl-2-methylpyrimidine diphosphate + 2-(2-Carboxy-4-methylthiazol-5-yl)ethyl phosphate <=> Thiamin monophosphate + Diphosphate + CO2 (R10712, EC 2.5.1.3). Catalysed by hydroxymethylpyrimidine kinase / phosphomethylpyrimidine kinase / thiamine-phosphate diphosphorylase: CW740_00395.

This pathway is Metabolic pathways - Kangiella profundi.
KEGG pathway kpd01100
